A KEGG organism pathway
Organism: Acinetobacter baumannii ZW85-1 (Prokaryotes > Bacteria > other Gammaproteobacteria > Acinetobacter) (part 2 of 3)
Derived from the reference map by orthology, which does not show that the pathway is active here.

Reaction sequence 16 (genes listed for only part of it):
(6) 2-C-Methyl-D-erythritol 2,4-cyclodiphosphate <=> 1-Hydroxy-2-methyl-2-butenyl 4-diphosphate. 2-C-Methyl-D-erythritol 2,4-cyclodiphosphate + 2 Reduced ferredoxin <=> 1-Hydroxy-2-methyl-2-butenyl 4-diphosphate + H2O + 2 Oxidized ferredoxin (R08689, EC 1.17.7.1). Catalysed by (E)-4-hydroxy-3-methylbut-2-enyl-diphosphate synthase: P795_14780. Alternatively: 1-Hydroxy-2-methyl-2-butenyl 4-diphosphate + H2O + Oxidized flavodoxin <=> 2-C-Methyl-D-erythritol 2,4-cyclodiphosphate + Reduced flavodoxin (R10859, EC 1.17.7.3). Catalysed by (E)-4-hydroxy-3-methylbut-2-enyl-diphosphate synthase: P795_14780.
(7) 1-Hydroxy-2-methyl-2-butenyl 4-diphosphate <=> Isopentenyl diphosphate. 1-Hydroxy-2-methyl-2-butenyl 4-diphosphate + 2 Reduced ferredoxin + 2 H+ <=> Isopentenyl diphosphate + 2 Oxidized ferredoxin + H2O (R05884, EC 1.17.7.4). Catalysed by 4-hydroxy-3-methylbut-2-en-1-yl diphosphate reductase: P795_1550.
(8) Isopentenyl diphosphate <=> Dimethylallyl diphosphate. Reaction R01123. No gene is listed for this step.

Reaction sequence 17 (genes listed for only part of it):
(1) L-Aspartate <=> 4-Phospho-L-aspartate. Reaction R00480 (P795_11610), as in step 1 of reaction sequence 8.
(2) 4-Phospho-L-aspartate <=> L-Aspartate 4-semialdehyde. Reaction R02291 (P795_15155), as in step 2 of reaction sequence 8.
(3) L-Aspartate 4-semialdehyde <=> (2S,4S)-4-Hydroxy-2,3,4,5-tetrahydrodipicolinate. L-Aspartate 4-semialdehyde + Pyruvate <=> (2S,4S)-4-Hydroxy-2,3,4,5-tetrahydrodipicolinate + H2O (R10147, EC 4.3.3.7). Catalysed by 4-hydroxy-tetrahydrodipicolinate synthase: P795_0285, P795_13160, P795_16170.
(4) (2S,4S)-4-Hydroxy-2,3,4,5-tetrahydrodipicolinate <=> 2,3,4,5-Tetrahydrodipicolinate. 2,3,4,5-Tetrahydrodipicolinate + NAD+ + H2O <=> (2S,4S)-4-Hydroxy-2,3,4,5-tetrahydrodipicolinate + NADH + H+ (R04198, EC 1.17.1.8). Catalysed by 4-hydroxy-tetrahydrodipicolinate reductase: P795_0175. Alternatively: 2,3,4,5-Tetrahydrodipicolinate + NADP+ + H2O <=> (2S,4S)-4-Hydroxy-2,3,4,5-tetrahydrodipicolinate + NADPH + H+ (R04199, EC 1.17.1.8). Catalysed by 4-hydroxy-tetrahydrodipicolinate reductase: P795_0175.
(5) 2,3,4,5-Tetrahydrodipicolinate <=> LL-2,6-Diaminoheptanedioate. Reaction R07613. No gene is listed for this step.
(6) LL-2,6-Diaminoheptanedioate <=> meso-2,6-Diaminoheptanedioate (R02735, EC 5.1.1.7). Catalysed by diaminopimelate epimerase: P795_3970.
(7) meso-2,6-Diaminoheptanedioate <=> L-Lysine. meso-2,6-Diaminoheptanedioate <=> L-Lysine + CO2 (R00451, EC 4.1.1.20). Catalysed by diaminopimelate decarboxylase: P795_3965.

Reaction sequence 18 (genes listed for only part of it):
(1) Ammonia <=> L-Glutamine. ATP + L-Glutamate + Ammonia <=> ADP + Orthophosphate + L-Glutamine (R00253, EC 6.3.1.2). Catalysed by glutamine synthetase: P795_5155.
(2) L-Glutamine <=> Carbamoyl phosphate. 2 ATP + L-Glutamine + HCO3- + H2O <=> 2 ADP + Orthophosphate + L-Glutamate + Carbamoyl phosphate (R00575, EC 6.3.5.5). Catalysed by carbamoyl-phosphate synthase large subunit: P795_3700; carbamoyl-phosphate synthase small subunit: P795_3705.
(3) Carbamoyl phosphate <=> L-Citrulline. Carbamoyl phosphate + L-Ornithine <=> Orthophosphate + L-Citrulline (R01398, EC 2.1.3.3). Catalysed by ornithine carbamoyltransferase: P795_6960.
(4) L-Citrulline <=> N-(L-Arginino)succinate. ATP + L-Citrulline + L-Aspartate <=> AMP + Diphosphate + N-(L-Arginino)succinate (R01954, EC 6.3.4.5). Catalysed by argininosuccinate synthase: P795_12020.
(5) N-(L-Arginino)succinate <=> L-Arginine. N-(L-Arginino)succinate <=> Fumarate + L-Arginine (R01086, EC 4.3.2.1). Catalysed by argininosuccinate lyase: P795_15955.
(6) L-Arginine <=> CO2 + Ammonia. Reaction R13308. No gene is listed for this step.

Reaction sequence 19 (genes listed for only part of it):
(1) L-Valine <=> 3-Methyl-2-oxobutanoic acid. Reaction R01214 (P795_2610), as in step 5 of reaction sequence 1.
(2) 3-Methyl-2-oxobutanoic acid <=> 2-Dehydropantoate. 5,10-Methylenetetrahydrofolate + 3-Methyl-2-oxobutanoic acid + H2O <=> Tetrahydrofolate + 2-Dehydropantoate (R01226, EC 2.1.2.11). Catalysed by 3-methyl-2-oxobutanoate hydroxymethyltransferase: P795_14495.
(3) 2-Dehydropantoate <=> (R)-Pantoate. Reaction R02472. No gene is listed for this step.
(4) New starting compound: L-Aspartate <=> beta-Alanine. L-Aspartate <=> beta-Alanine + CO2 (R00489, EC 4.1.1.11). Catalysed by aspartate 1-decarboxylase: P795_13560.
(5) (R)-Pantoate + beta-Alanine <=> Pantothenate. ATP + (R)-Pantoate + beta-Alanine <=> AMP + Diphosphate + Pantothenate (R02473, EC 6.3.2.1). Catalysed by pantoate--beta-alanine ligase: P795_14490.

Reaction sequence 20 (genes listed for only part of it):
(1) Dimethylallyl diphosphate + Isopentenyl diphosphate <=> Geranyl diphosphate. Dimethylallyl diphosphate + Isopentenyl diphosphate <=> Diphosphate + Geranyl diphosphate (R01658, EC 2.5.1.1). Catalysed by farnesyl diphosphate synthase: P795_3335.
(2) Geranyl diphosphate + Isopentenyl diphosphate <=> trans,trans-Farnesyl diphosphate. Geranyl diphosphate + Isopentenyl diphosphate <=> Diphosphate + trans,trans-Farnesyl diphosphate (R02003, EC 2.5.1.10). Catalysed by farnesyl diphosphate synthase: P795_3335.
(3) trans,trans-Farnesyl diphosphate + Isopentenyl diphosphate <=> Geranylgeranyl diphosphate. Reaction R02061. No gene is listed for this step.

Further reactions:
3-Oxo-OPC8-CoA <=> OPC6-CoA. OPC6-CoA + Acetyl-CoA <=> CoA + 3-Oxo-OPC8-CoA (R07891, EC 2.3.1.16). Catalysed by acetyl-CoA acyltransferase: P795_15750.
3-Oxo-OPC6-CoA <=> OPC4-CoA. OPC4-CoA + Acetyl-CoA <=> CoA + 3-Oxo-OPC6-CoA (R07895, EC 2.3.1.16). Catalysed by acetyl-CoA acyltransferase: P795_15750.
3-Oxo-OPC4-CoA <=> (+)-7-Isojasmonic acid CoA. (+)-7-Isojasmonic acid CoA + Acetyl-CoA <=> CoA + 3-Oxo-OPC4-CoA (R07899, EC 2.3.1.16). Catalysed by acetyl-CoA acyltransferase: P795_15750.
Acetyl-CoA <=> Acetoacetyl-CoA. 2 Acetyl-CoA <=> CoA + Acetoacetyl-CoA (R00238, EC 2.3.1.16, 2.3.1.9). Catalysed by acetyl-CoA C-acetyltransferase: P795_2890, P795_2935, P795_6685, P795_8570; acetyl-CoA acyltransferase: P795_15750.
Chorismate <=> Isochorismate (R01717, EC 5.4.4.2). Catalysed by isochorismate synthase: P795_5060.
2-Phosphoglycolate <=> Glycolate. 2-Phosphoglycolate + H2O <=> Glycolate + Orthophosphate (R01334, EC 3.1.3.18). Catalysed by phosphoglycolate phosphatase: P795_0395, P795_13580, P795_15290, P795_15890.
Hydrogen peroxide <=> Oxygen. 2 Hydrogen peroxide <=> Oxygen + 2 H2O (R00009, EC 1.11.1.6). Catalysed by catalase: P795_0475, P795_10275, P795_10610.
Glycine <=> L-Serine. 5,10-Methylenetetrahydrofolate + Glycine + H2O <=> Tetrahydrofolate + L-Serine (R00945, EC 2.1.2.1). Catalysed by glycine hydroxymethyltransferase: P795_5365.
Hydroxypyruvate <=> D-Glycerate. D-Glycerate + NAD+ <=> Hydroxypyruvate + NADH + H+ (R01388, EC 1.1.1.81). Catalysed by glyoxylate/hydroxypyruvate/2-ketogluconate reductase: P795_5685.
Hydroxypyruvate <=> D-Glycerate. D-Glycerate + NADP+ <=> Hydroxypyruvate + NADPH + H+ (R01392, EC 1.1.1.79, 1.1.1.81). Catalysed by glyoxylate/hydroxypyruvate/2-ketogluconate reductase: P795_5685.
Glycine <=> Ammonia. Glycine + Tetrahydrofolate + NAD+ <=> 5,10-Methylenetetrahydrofolate + Ammonia + CO2 + NADH + H+ (R01221, EC 1.4.1.27). Catalysed by dihydrolipoyl dehydrogenase: P795_2475, P795_3620, P795_8715; glycine cleavage system H protein: P795_9510.
Demethylmenaquinol <=> Menaquinol. Demethylmenaquinol + S-Adenosyl-L-methionine <=> Menaquinol + S-Adenosyl-L-homocysteine (R09736, EC 2.1.1.163). Catalysed by demethylmenaquinone methyltransferase / 2-methoxy-6-polyprenyl-1,4-benzoquinol methylase: P795_15535.
3,4-Dihydroxy-L-phenylalanine <=> 4,5-seco-Dopa. 3,4-Dihydroxy-L-phenylalanine + Oxygen <=> 4,5-seco-Dopa (R08836, EC 1.13.11.-). Catalysed by 4,5-DOPA dioxygenase extradiol: P795_12555.
D-Mannose 6-phosphate <=> D-Mannose 1-phosphate (R01818, EC 5.4.2.8). Catalysed by phosphomannomutase: P795_16875; phosphomannomutase / phosphoglucomutase: P795_13330.
Anthraniloyl-CoA <=> 2-Methylquinolin-4-ol. Anthraniloyl-CoA + 2 Malonyl-CoA <=> 2-Methylquinolin-4-ol + 3 CO2 + 3 CoA (R12049, EC 2.3.1.-). Catalysed by acyl carrier protein: P795_13595.
Indoleglycerol phosphate <=> Indole. Indoleglycerol phosphate <=> Indole + D-Glyceraldehyde 3-phosphate (R02340, EC 4.2.1.20). Catalysed by tryptophan synthase alpha chain: P795_2810; tryptophan synthase beta chain: P795_2785, P795_8765.
L-Methionine <=> S-Adenosyl-L-methionine. Orthophosphate + Diphosphate + S-Adenosyl-L-methionine <=> ATP + L-Methionine + H2O (R00177, EC 2.5.1.6). Catalysed by S-adenosylmethionine synthetase: P795_9580.
2-[(2-Aminoethylcarbamoyl)methyl]-2-hydroxybutanedioate <=> 2-[(L-Alanin-3-ylcarbamoyl)methyl]-3-(2-aminoethylcarbamoyl)-2-hydroxypropanoate. ATP + 2-[(2-Aminoethylcarbamoyl)methyl]-2-hydroxybutanedioate + L-2,3-Diaminopropanoate <=> AMP + Diphosphate + 2-[(L-Alanin-3-ylcarbamoyl)methyl]-3-(2-aminoethylcarbamoyl)-2-hydroxypropanoate (R12311, EC 6.3.2.55). Catalysed by 2-[(L-alanin-3-ylcarbamoyl)methyl]-3-(2-aminoethylcarbamoyl)-2-hydroxypropanoate/diaminobutyryl-citryl-ethanolamine synthase: P795_9035.
2-[(L-Alanin-3-ylcarbamoyl)methyl]-3-(2-aminoethylcarbamoyl)-2-hydroxypropanoate <=> Staphyloferrin B. ATP + 2-[(L-Alanin-3-ylcarbamoyl)methyl]-3-(2-aminoethylcarbamoyl)-2-hydroxypropanoate + 2-Oxoglutarate <=> AMP + Diphosphate + Staphyloferrin B (R12312, EC 6.3.2.56). Catalysed by staphyloferrin B/achromobactin synthase: P795_9030.
L-Arogenate <=> L-Phenylalanine. L-Arogenate <=> L-Phenylalanine + H2O + CO2 (R00691, EC 4.2.1.51). Catalysed by chorismate mutase / prephenate dehydratase: P795_5530.
3-Dehydroshikimate <=> 3,4-Dihydroxybenzoate. 3-Dehydroshikimate <=> 3,4-Dihydroxybenzoate + H2O (R01627, EC 4.2.1.118). Catalysed by 3-dehydroshikimate dehydratase: P795_7620.
Cadaverine => N-Hydroxycadaverine. Cadaverine + FADH2 + Oxygen <=> N-Hydroxycadaverine + FAD + H2O (R13598, EC 1.14.13.-). Catalysed by putrescine/cadaverine/1,3-diaminopropane N-hydroxylase: P795_5010, P795_9045.
L-Glutamate + L-Cysteine => gamma-L-Glutamyl-L-cysteine. ATP + L-Glutamate + L-Cysteine <=> ADP + Orthophosphate + gamma-L-Glutamyl-L-cysteine (R00894, EC 6.3.2.2). Catalysed by glutamate---cysteine ligase: P795_0565.
trans,trans-Farnesyl diphosphate <=> di-trans,poly-cis-Undecaprenyl diphosphate. trans,trans-Farnesyl diphosphate + 8 Isopentenyl diphosphate <=> di-trans,poly-cis-Undecaprenyl diphosphate + 8 Diphosphate (R06447, EC 2.5.1.31). Catalysed by undecaprenyl diphosphate synthase: P795_6995.
trans,trans-Farnesyl diphosphate <=> all-trans-Octaprenyl diphosphate. trans,trans-Farnesyl diphosphate + 5 Isopentenyl diphosphate <=> all-trans-Octaprenyl diphosphate + 5 Diphosphate (R09248, EC 2.5.1.90). Catalysed by octaprenyl-diphosphate synthase: P795_3480.
Acyl-carrier protein + Malonyl-CoA <=> Malonyl-[acyl-carrier protein]. Malonyl-CoA + Acyl-carrier protein <=> CoA + Malonyl-[acyl-carrier protein] (R01626, EC 2.3.1.39). Catalysed by [acyl-carrier-protein] S-malonyltransferase: P795_13605.
Acetyl-CoA <=> Malonyl-CoA. ATP + Acetyl-CoA + HCO3- <=> ADP + Orthophosphate + Malonyl-CoA (R00742, EC 6.4.1.2). Catalysed by acetyl-CoA carboxylase, biotin carboxylase subunit: P795_6795; acetyl-CoA carboxylase carboxyl transferase subunit alpha: P795_14380; acetyl-CoA carboxylase carboxyl transferase subunit beta: P795_2815; acetyl-CoA carboxylase biotin carboxyl carrier protein: P795_6800; acetyl-CoA/propionyl-CoA/long-chain acyl-CoA carboxylase, biotin carboxylase, biotin carboxyl carrier protein: P795_11070.
Acetate <=> Acetyl-CoA. ATP + Acetate + CoA <=> AMP + Diphosphate + Acetyl-CoA (R00235, EC 6.2.1.1). Catalysed by acetyl-CoA synthetase: P795_0880, P795_16630, P795_6220.
Propanoyl-CoA + Acetyl-CoA <=> 2-Methylacetoacetyl-CoA. Propanoyl-CoA + Acetyl-CoA <=> CoA + 2-Methylacetoacetyl-CoA (R00927, EC 2.3.1.16). Catalysed by acetyl-CoA acyltransferase: P795_15750.
Acetaldehyde <=> Acetate. Acetaldehyde + NADP+ + H2O <=> Acetate + NADPH + H+ (R00711, EC 1.2.1.-). Catalysed by aldehyde dehydrogenase: P795_6445.
Malonyl-CoA <=> Dodecanoyl-[acyl-carrier protein]. Malonyl-CoA + Acetyl-CoA <=> Dodecanoyl-[acyl-carrier protein] (R11671). Catalysed by 3-oxoacyl-[acyl-carrier protein] reductase: P795_10160, P795_13600, P795_6690, P795_7500; enoyl-[acyl-carrier protein] reductase I: P795_14720; [acyl-carrier-protein] S-malonyltransferase: P795_13605.
L-Aspartate <=> Oxaloacetate. L-Aspartate + 2-Oxoglutarate <=> Oxaloacetate + L-Glutamate (R00355, EC 2.6.1.1). Catalysed by aspartate aminotransferase: P795_4405.
Pyruvate <=> Phosphoenolpyruvate. ATP + Pyruvate + H2O <=> AMP + Phosphoenolpyruvate + Orthophosphate (R00199, EC 2.7.9.2). Catalysed by pyruvate, water dikinase: P795_6135.
Pyruvate <=> Acetyl-CoA. Pyruvate + CoA + NAD+ <=> Acetyl-CoA + CO2 + NADH + H+ (R00209, EC 1.2.1.104). Catalysed by pyruvate dehydrogenase E1 component: P795_0780; dihydrolipoyl dehydrogenase: P795_2475, P795_3620, P795_8715; pyruvate dehydrogenase E2 component (dihydrolipoyllysine-residue acetyltransferase): P795_0785, P795_8720.
Oxaloacetate <=> Phosphoenolpyruvate. GTP + Oxaloacetate <=> GDP + Phosphoenolpyruvate + CO2 (R00431, EC 4.1.1.32). Catalysed by phosphoenolpyruvate carboxykinase (GTP): P795_3785.
Oxaloacetate <=> Phosphoenolpyruvate. ITP + Oxaloacetate <=> IDP + Phosphoenolpyruvate + CO2 (R00726, EC 4.1.1.32). Catalysed by phosphoenolpyruvate carboxykinase (GTP): P795_3785.
Feruloyl-CoA <=> 4-Hydroxy-3-methoxyphenyl-beta-hydroxypropanoyl-CoA. Feruloyl-CoA + H2O <=> 4-Hydroxy-3-methoxyphenyl-beta-hydroxypropanoyl-CoA (R05772, EC 4.1.2.61). Catalysed by feruloyl-CoA hydratase/lyase: P795_11770.
4-Hydroxy-3-methoxyphenyl-beta-hydroxypropanoyl-CoA <=> 4-Hydroxy-3-methoxy-benzaldehyde. 4-Hydroxy-3-methoxyphenyl-beta-hydroxypropanoyl-CoA <=> 4-Hydroxy-3-methoxy-benzaldehyde + Acetyl-CoA (R05773, EC 4.1.2.61). Catalysed by feruloyl-CoA hydratase/lyase: P795_11770.
Sinapyl alcohol <=> Syringyl lignin (R03919, EC 1.11.1.21). Catalysed by catalase-peroxidase: P795_15260.
Dopamine <=> 3,4-Dihydroxyphenylacetaldehyde. Dopamine + H2O + Oxygen <=> 3,4-Dihydroxyphenylacetaldehyde + Ammonia + Hydrogen peroxide (R04300, EC 1.4.3.21). Catalysed by primary-amine oxidase: P795_7480.
L-Tyrosine <=> 3-(4-Hydroxyphenyl)pyruvate. L-Tyrosine + 2-Oxoglutarate <=> 3-(4-Hydroxyphenyl)pyruvate + L-Glutamate (R00734, EC 2.6.1.1, 2.6.1.57, 2.6.1.9). Catalysed by aspartate aminotransferase: P795_4405; histidinol-phosphate aminotransferase: P795_14270; aromatic-amino-acid transaminase: P795_16850.
Coniferyl alcohol <=> Guaiacyl lignin (R02596, EC 1.11.1.21). Catalysed by catalase-peroxidase: P795_15260.
4-Coumaryl alcohol <=> p-Hydroxyphenyl lignin (R04007, EC 1.11.1.21). Catalysed by catalase-peroxidase: P795_15260.
Dimethylallyl diphosphate <=> tRNA containing 6-isopentenyladenosine. Dimethylallyl diphosphate + tRNA adenine <=> Diphosphate + tRNA containing 6-isopentenyladenosine (R01122, EC 2.5.1.75). Catalysed by tRNA dimethylallyltransferase: P795_6385.
Dimethylallyl diphosphate <=> 1-Hydroxy-2-methyl-2-butenyl 4-diphosphate. Dimethylallyl diphosphate + 2 Oxidized ferredoxin + H2O <=> 1-Hydroxy-2-methyl-2-butenyl 4-diphosphate + 2 Reduced ferredoxin + 2 H+ (R08210, EC 1.17.7.4). Catalysed by 4-hydroxy-3-methylbut-2-en-1-yl diphosphate reductase: P795_1550.
Menaquinone <=> Menaquinol. Menaquinone + H+ + NADH <=> Menaquinol + NAD+ (R02964, EC 1.6.5.2). Catalysed by NAD(P)H dehydrogenase (quinone): P795_3285; NAD(P)H dehydrogenase (quinone): P795_13500, P795_2250, P795_3530.
Isochorismate <=> (2S,3S)-2,3-Dihydro-2,3-dihydroxybenzoate. Isochorismate + H2O <=> (2S,3S)-2,3-Dihydro-2,3-dihydroxybenzoate + Pyruvate (R03037, EC 3.3.2.1). Catalysed by bifunctional isochorismate lyase / aryl carrier protein: P795_5025, P795_8420.
(2S,3S)-2,3-Dihydro-2,3-dihydroxybenzoate <=> 2,3-Dihydroxybenzoate. (2S,3S)-2,3-Dihydro-2,3-dihydroxybenzoate + NAD+ <=> 2,3-Dihydroxybenzoate + NADH + H+ (R01505, EC 1.3.1.28). Catalysed by 2,3-dihydro-2,3-dihydroxybenzoate dehydrogenase: P795_8425.
2,3-Dihydroxybenzoate <=> Enterochelin. 6 ATP + 3 2,3-Dihydroxybenzoate + 3 L-Serine <=> Enterochelin + 6 AMP + 6 Diphosphate (R07644, EC 6.3.2.14). Catalysed by bifunctional isochorismate lyase / aryl carrier protein: P795_5025, P795_8420; enterobactin synthetase component D / holo-[acyl-carrier protein] synthase: P795_5055; 2,3-dihydroxybenzoate---[aryl-carrier protein] ligase: P795_5020.
Phylloquinol <=> Phylloquinone. Phylloquinone + NADH + H+ <=> Phylloquinol + NAD+ (R03816, EC 1.6.5.2). Catalysed by NAD(P)H dehydrogenase (quinone): P795_3285; NAD(P)H dehydrogenase (quinone): P795_13500, P795_2250, P795_3530.
Diacetyl <=> (S)-Acetoin. Diacetyl + NADH + H+ <=> (S)-Acetoin + NAD+ (R09078, EC 1.1.1.304). Catalysed by meso-butanediol dehydrogenase / (S,S)-butanediol dehydrogenase / diacetyl reductase: P795_8710.
L-Valine <=> 3-Methyl-2-oxobutanoic acid. L-Valine + Pyruvate <=> 3-Methyl-2-oxobutanoic acid + L-Alanine (R01215, EC 2.6.1.66). Catalysed by alanine-synthesizing transaminase: P795_9880.
L-Histidine <=> Histamine. L-Histidine <=> Histamine + CO2 (R01167, EC 4.1.1.22). Catalysed by histidine decarboxylase: P795_5030.
2-Oxoglutarate <=> Succinyl-CoA. 2-Oxoglutarate + CoA + NAD+ <=> Succinyl-CoA + CO2 + NADH + H+ (R08549, EC 1.2.1.105). Catalysed by 2-oxoglutarate dehydrogenase E1 component: P795_3610; dihydrolipoyl dehydrogenase: P795_2475, P795_3620, P795_8715; 2-oxoglutarate dehydrogenase E2 component (dihydrolipoamide succinyltransferase): P795_3615.
L-Glutamate <=> 2-Oxoglutarate. 2 L-Glutamate + NADP+ <=> L-Glutamine + 2-Oxoglutarate + NADPH + H+ (R00114, EC 1.4.1.13). Catalysed by glutamate synthase (NADPH) large chain: P795_1470; glutamate synthase (NADPH) small chain: P795_1475.
L-Glutamate <=> L-Glutamyl 5-phosphate. ATP + L-Glutamate <=> ADP + L-Glutamyl 5-phosphate (R00239, EC 2.7.2.11). Catalysed by glutamate 5-kinase: P795_4460.
L-Glutamate <=> N-Acetyl-L-glutamate. Acetyl-CoA + L-Glutamate <=> CoA + N-Acetyl-L-glutamate (R00259, EC 2.3.1.1). Catalysed by glutamate N-acetyltransferase / amino-acid N-acetyltransferase: P795_14150; amino-acid N-acetyltransferase: P795_17080.
N-Acetyl-L-glutamate <=> N-Acetyl-L-glutamate 5-phosphate. ATP + N-Acetyl-L-glutamate <=> ADP + N-Acetyl-L-glutamate 5-phosphate (R02649, EC 2.7.2.8). Catalysed by acetylglutamate kinase: P795_13325.
L-Glutamate + L-Aspartate 4-semialdehyde <=> 2-Oxoglutarate + L-2,4-Diaminobutanoate (R06977, EC 2.6.1.76). Catalysed by diaminobutyrate-2-oxoglutarate transaminase: P795_4685.
Links L-2,4-Diaminobutanoate and 1,3-Diaminopropane. L-2,4-Diaminobutanoate <=> 1,3-Diaminopropane + CO2 (R07650, EC 4.1.1.86). Catalysed by L-2,4-diaminobutyrate decarboxylase: P795_4690.
Uroporphyrinogen I <=> Coproporphyrinogen I. Uroporphyrinogen I <=> Coproporphyrinogen I + 4 CO2 (R04972, EC 4.1.1.37). Catalysed by uroporphyrinogen decarboxylase: P795_5070.
Heme <=> Heme O. Heme + H2O + trans,trans-Farnesyl diphosphate <=> Heme O + Diphosphate (R07411, EC 2.5.1.141). Catalysed by heme o synthase: P795_6105.
Heme <=> Biliverdin-IX-delta. Heme + 3 Reduced acceptor + 3 Oxygen <=> Biliverdin-IX-delta + CO + Fe2+ + 3 Acceptor + 3 H2O (R11816, EC 1.14.99.58). Catalysed by heme oxygenase (biliverdin-IX-beta and delta-forming): P795_13120.
3-Phospho-D-glycerate <=> 3-Phospho-D-glyceroyl phosphate. ATP + 3-Phospho-D-glycerate <=> ADP + 3-Phospho-D-glyceroyl phosphate (R01512, EC 2.7.2.3). Catalysed by phosphoglycerate kinase: P795_9450.
3-Phospho-D-glycerate <=> 3-Phosphonooxypyruvate. 3-Phospho-D-glycerate + NAD+ <=> 3-Phosphonooxypyruvate + NADH + H+ (R01513, EC 1.1.1.95). Catalysed by D-3-phosphoglycerate dehydrogenase / 2-oxoglutarate reductase: P795_1645, P795_7910.
L-Serine <=> Pyruvate. L-Serine <=> Pyruvate + Ammonia (R00220, EC 4.3.1.17, 4.3.1.19). Catalysed by L-serine dehydratase: P795_10715; threonine dehydratase: P795_3185, P795_7315.
L-Serine <=> O-Phospho-L-serine. O-Phospho-L-serine + H2O <=> L-Serine + Orthophosphate (R00582, EC 3.1.3.3). Catalysed by phosphoserine phosphatase: P795_0455; phosphoserine / homoserine phosphotransferase: P795_3275.
O-Phospho-L-serine <=> 3-Phosphonooxypyruvate. O-Phospho-L-serine + 2-Oxoglutarate <=> 3-Phosphonooxypyruvate + L-Glutamate (R04173, EC 2.6.1.52). Catalysed by phosphoserine aminotransferase: P795_4050.
L-Cystathionine <=> L-Homocysteine. L-Cystathionine + H2O <=> L-Homocysteine + Ammonia + Pyruvate (R01286, EC 4.4.1.13). Catalysed by cysteine-S-conjugate beta-lyase: P795_2000.
L-Homocysteine <=> L-Methionine. 5-Methyltetrahydrofolate + L-Homocysteine <=> Tetrahydrofolate + L-Methionine (R00946, EC 2.1.1.13). Catalysed by 5-methyltetrahydrofolate--homocysteine methyltransferase: P795_12850.
2-(2'-Methylthio)ethylmalic acid <=> 3-(2'-Methylthio)ethylmalic acid (R08620, EC 4.2.1.170). Catalysed by 3-isopropylmalate/(R)-2-methylmalate dehydratase large subunit: P795_15215.
2-Oxo-5-methylthiopentanoic acid <=> Homomethionine. 2-Oxo-5-methylthiopentanoic acid + L-Amino acid <=> Homomethionine + 2-Oxo acid (R08622, EC 2.6.1.-). Catalysed by branched-chain amino acid aminotransferase: P795_2610.
L-Homocysteine <=> L-Methionine. 5-Methyltetrahydropteroyltri-L-glutamate + L-Homocysteine <=> Tetrahydropteroyltri-L-glutamate + L-Methionine (R04405, EC 2.1.1.14). Catalysed by 5-methyltetrahydropteroyltriglutamate--homocysteine methyltransferase: P795_14045.
D-Glycerate <=> 2-Phospho-D-glycerate. D-Glycerate + ATP <=> 2-Phospho-D-glycerate + ADP (R08572, EC 2.7.1.165). Catalysed by glycerate 2-kinase: P795_3915.
2-Phospho-D-glycerate <=> Phosphoenolpyruvate. 2-Phospho-D-glycerate <=> Phosphoenolpyruvate + H2O (R00658, EC 4.2.1.11). Catalysed by enolase 1/2/3: P795_7415.
2-Phospho-D-glycerate <=> 3-Phospho-D-glycerate (R01518, EC 5.4.2.12). Catalysed by 2,3-bisphosphoglycerate-independent phosphoglycerate mutase: P795_16085.
Ammonia <=> L-Glutamine. L-Glutamine + H2O <=> L-Glutamate + Ammonia (R00256, EC 3.5.1.2, 3.5.1.38, 6.3.5.5). Catalysed by glutaminase: P795_12900; carbamoyl-phosphate synthase large subunit: P795_3700; carbamoyl-phosphate synthase small subunit: P795_3705; glutamin-(asparagin-)ase: P795_9890.
L-Proline <=> (S)-1-Pyrroline-5-carboxylate. L-Proline + NAD+ <=> (S)-1-Pyrroline-5-carboxylate + NADH + H+ (R01248, EC 1.5.1.2). Catalysed by pyrroline-5-carboxylate reductase: P795_11315, P795_14370.
L-Proline <=> (S)-1-Pyrroline-5-carboxylate. L-Proline + NADP+ <=> (S)-1-Pyrroline-5-carboxylate + NADPH + H+ (R01251, EC 1.5.1.2). Catalysed by pyrroline-5-carboxylate reductase: P795_11315, P795_14370.
L-Proline <=> (S)-1-Pyrroline-5-carboxylate. L-Proline + Quinone <=> (S)-1-Pyrroline-5-carboxylate + Hydroquinone (R01253, EC 1.5.5.2). Catalysed by RHH-type transcriptional regulator, proline utilization regulon repressor / proline dehydrogenase / delta 1-pyrroline-5-carboxylate dehydrogenase: P795_9530.
ATP + Glycerol <=> ADP + sn-Glycerol 3-phosphate (R00847, EC 2.7.1.30). Catalysed by glycerol kinase: P795_3775.
Links Triacylglycerol and 1,2-Diacyl-sn-glycerol. Triacylglycerol + H2O <=> 1,2-Diacyl-sn-glycerol + Fatty acid (R02250, EC 3.1.1.3). Catalysed by triacylglycerol lipase: P795_1610.
CDP-diacylglycerol <=> Phosphatidylserine. CDP-diacylglycerol + L-Serine <=> CMP + Phosphatidylserine (R01800, EC 2.7.8.8). Catalysed by CDP-diacylglycerol---serine O-phosphatidyltransferase: P795_2325.
Phosphatidylserine <=> Phosphatidylethanolamine. Phosphatidylserine <=> Phosphatidylethanolamine + CO2 (R02055, EC 4.1.1.65). Catalysed by phosphatidylserine decarboxylase: P795_0495.
Phosphatidate <=> CDP-diacylglycerol. CTP + Phosphatidate <=> Diphosphate + CDP-diacylglycerol (R01799, EC 2.7.7.41). Catalysed by phosphatidate cytidylyltransferase: P795_7000.
Phosphatidylcholine <=> 1,2-Diacyl-sn-glycerol. Phosphatidylcholine + H2O <=> 1,2-Diacyl-sn-glycerol + Choline phosphate (R01312, EC 3.1.4.3). Catalysed by phospholipase C: P795_17015, P795_6725.
1,2-Diacyl-sn-glycerol <=> Phosphatidate. ATP + 1,2-Diacyl-sn-glycerol <=> ADP + Phosphatidate (R02240, EC 2.7.1.107). Catalysed by diacylglycerol kinase (ATP): P795_3810.

The pathway described above: Biosynthesis of secondary metabolites - Acinetobacter baumannii ZW85-1
KEGG pathway abaz01110
